Propanoate metabolism in Corynebacterium mustelae
Subsystem of KBase model GCF_001020985.1, a genome-scale metabolic model of Corynebacterium mustelae. It holds 8 reactions and 8 genes.
The model file names no subsystems; reactions are grouped by the subsystem or pathway that their identifiers have in BiGG, VMH, KEGG or MetaCyc, so a group may be only a fragment of its pathway.

reaction | equation | compartment | EC | gene rule | PMID
2-Methyl-3-oxopropanoate:NAD+ oxidoreductase (CoA-propanoylating) | NAD + CoA + 3-Oxo-2-methylpropanoate ⇌ NADH + CO2 + Propionyl-CoA | cytosol | 1.2.1.27 | CMUST_RS01880 and CMUST_RS05120 | -
propanoyl-CoA:formate C-propanoyltransferase | CoA + 2-Oxobutyrate ⇌ Formate + Propionyl-CoA | cytosol | 2.3.1.-, 2.3.1.54 | CMUST_RS07275 and CMUST_RS07280 | -
propanoyl-CoA:phosphate propanoyltransferase | Phosphate + Propionyl-CoA ⇌ CoA + Propionyl phosphate | cytosol | 2.3.1.-, 2.3.1.222, 2.3.1.8 | CMUST_RS13365 | -
ATP:propanoate phosphotransferase | ATP + Propionate ⇌ ADP + Propionyl phosphate | cytosol | 2.7.2.1, 2.7.2.15 | CMUST_RS13360 | -
Propanoate:CoA ligase (ADP-forming) | ATP + CoA + Propionate ⇌ ADP + Phosphate + Propionyl-CoA | cytosol | 6.2.1.13 | CMUST_RS05150 | -
ATP:propanoate adenylyltransferase | PPi + Propionyladenylate → ATP + Propionate | cytosol | 6.2.1.1, 6.2.1.17 | CMUST_RS05150 | -
Propionyladenylate:CoA propionyltransferase | CoA + Propionyladenylate → AMP + H+ + Propionyl-CoA | cytosol | 6.2.1.1, 6.2.1.17 | CMUST_RS05150 | -
(2S,3R)-3-Hydroxybutane-1,2,3-tricarboxylate hydro-lyase | Methylisocitrate ⇌ H2O + cis-2-Methylaconitate | cytosol | 4.2.1.99 | CMUST_RS08110 | -

Genes: CMUST_RS01880, CMUST_RS05120, CMUST_RS07275, CMUST_RS07280, CMUST_RS13365, CMUST_RS05150, CMUST_RS13360, CMUST_RS08110